Intracellular demand in Mycoplasmoides pneumoniae M129
Subsystem of Mycoplasma_pneumoniae_M129_SEED_model (dengxiao01/model_contorl), a genome-scale metabolic model of Mycoplasmoides pneumoniae M129. It holds 2 reactions.
The model file names no subsystems; reactions are grouped by the subsystem or pathway that their identifiers have in BiGG, VMH, KEGG or MetaCyc, so a group may be only a fragment of its pathway.

Boundary reactions, extracellular region, both ways: K(+); L-tryptophan.